BF_RA_Cellulose (itsamit/BovineGut): Reactions with no subsystem (part 5 of 6)
Organism: an organism or community that the file does not name
835 reactions and 471 genes.

592. 12-methyl-trans-tetra-dec-2-enoyl-ACP:NAD+ oxidoreductase (A-specific) (rxn05437_c0bf), EC 1.3.1.0
   12-methyl-trans-tetra-dec-2-enoyl-ACP + H+ + NADH -> NAD + 12-methyl-tetra-decanoyl-ACP  (c0bf)
   Genes: unknown gene

593. 12-methyl-tetra-decanoyl-ACP:malonyl-[acyl-carrier-protein] C-acyltransferase (decarboxylating) (rxn05379_c0bf), EC 2.3.1.0
   Malonyl-acyl-carrierprotein- + 12-methyl-tetra-decanoyl-ACP -> 14-methyl-3-oxo-hexa-decanoyl-ACP + CO2 + ACP  (c0bf)
   Genes: (fig|6666666.1032887.peg.3210) and (fig|6666666.1032887.peg.3206)

594. 14-methyl-3-oxo-hexa-decanoyl-ACP:NADP+ oxidoreductase (rxn05380_c0bf), EC 1.1.1.0
   14-methyl-3-oxo-hexa-decanoyl-ACP + H+ + NADPH -> 14-methyl-3-hydroxy-hexa-decanoyl-ACP + NADP  (c0bf)
   Genes: unknown gene

595. 14-methyl-3-hydroxy-hexa-decanoyl-ACP hydro-lyase (rxn05381_c0bf), EC 4.2.1.0
   14-methyl-3-hydroxy-hexa-decanoyl-ACP -> 14-methyl-trans-hexa-dec-2-enoyl-ACP + H2O  (c0bf)
   Genes: unknown gene

596. 14-methyl-trans-hexa-dec-2-enoyl-ACP:NADP+ oxidoreductase (A-specific) (rxn05382_c0bf), EC 1.3.1.0
   14-methyl-trans-hexa-dec-2-enoyl-ACP + H+ + NADPH -> NADP + 14-methyl-hexa-decanoyl-ACP  (c0bf)
   Genes: unknown gene

597. isohexadecanoyl-lipoteichoic acid synthesis (n=24), linked, unsubstituted (rxn10297_c0bf), EC 2.7.8.12
   24 CDPglycerol + Diglucosyl-1,2 diisohexadecanoylglycerol <-> Isohexadecanoyllipoteichoic acid (n=24), linked, unsubstituted + 24 CMP + 24 H+  (c0bf)
   Genes: fig|6666666.1032887.peg.3563

598. DNA replication (rxn13783_c0bf)
   -> DNA replication  (c0bf)
   Genes: (fig|6666666.1032887.peg.2493) and unknown gene and (fig|6666666.1032887.peg.2967) and unknown gene and (fig|6666666.1032887.peg.3307) and (fig|6666666.1032887.peg.3370) and unknown genes and (fig|6666666.1032887.peg.3308) and unknown gene and (fig|6666666.1032887.peg.3830) and (fig|6666666.1032887.peg.832 or fig|6666666.1032887.peg.3003) and (fig|6666666.1032887.peg.1757) and (fig|6666666.1032887.peg.545) and (fig|6666666.1032887.peg.3311) and (fig|6666666.1032887.peg.2336) and (fig|6666666.1032887.peg.2335) and unknown gene and (fig|6666666.1032887.peg.1446) and (fig|6666666.1032887.peg.3910 or fig|6666666.1032887.peg.2126) and (fig|6666666.1032887.peg.1586 or fig|6666666.1032887.peg.1269 or fig|6666666.1032887.peg.2870) and unknown gene and (fig|6666666.1032887.peg.3312)

599. ATP:guanidinoethyyl-methyl-phosphate phosphotransferase (rxn03046_c0bf), EC 2.7.3.7
   Guanidinoethyl methyl phosphate + ATP <-> N'-Phosphoguanidinoethyl methyl phosphate + ADP + H+  (c0bf)
   Genes: fig|6666666.1032887.peg.960

600. ATP:D-ribose-5-phosphate 1-phosphotransferase (rxn00771_c0bf), EC 2.7.1.18
   ribose-5-phosphate + ATP + H+ <-> Ribose 1,5-bisphosphate + ADP  (c0bf)
   Genes: fig|6666666.1032887.peg.2035

601. Lysophospholipase L1 (2-acylglycerophosphoethanolamine, n-C16:1) (periplasm) (rxn08807_c0bf), EC 3.1.1.5
   1-Acyl-sn-glycero-3-phosphoethanolamine hexadec-9-enoyl + H2O <-> Glycerophosphoethanolamine + hexadecenoate + H+  (c0bf)
   Genes: fig|6666666.1032887.peg.2854

602. Lysophospholipase L2 (2-acylglycerophosphoethanolamine, n-C12:0) (rxn08838_c0bf), EC 3.1.1.5
   2-Acyl-sn-glycero-3-phosphoethanolamine dodecanoyl + H2O <-> H+ + Glycerophosphoethanolamine + ddca  (c0bf)
   Genes: fig|6666666.1032887.peg.2854

603. Lysophospholipase L1 (2-acylglycerophosphoethanolamine, n-C18:1) (periplasm) (rxn08809_c0bf), EC 3.1.1.5
   L-2-Lysophosphatidylethanolamine + H2O <-> H+ + Glycerophosphoethanolamine + octadecenoate  (c0bf)
   Genes: fig|6666666.1032887.peg.2854

604. Lysophospholipase L2 (2-acylglycerophosphoethanolamine, n-C16:0) (rxn08841_c0bf), EC 3.1.1.5
   2-Acyl-sn-glycero-3-phosphoethanolamine (n-C16:0) + H2O <-> Palmitate + H+ + Glycerophosphoethanolamine  (c0bf)
   Genes: fig|6666666.1032887.peg.2854

605. Lysophospholipase L1 (2-acylglycerophosphotidate, n-C16:0) (periplasm) (rxn08799_c0bf), EC 3.1.1.5
   1-hexadecanoyl-sn-glycerol 3-phosphate + H2O <-> 2 H+ + Glycerol-3-phosphate + Palmitate  (c0bf)
   Genes: fig|6666666.1032887.peg.2854

606. isopentadecanoyl-CDPdiacylglycerol:sn-glycerol-3-phosphate 3-phosphatidyltransferase (rxn10262_c0bf), EC 2.7.8.5
   Glycerol-3-phosphate + CDP-1,2-diisopentadecanoylglycerol <-> Diisopentadecanoylphosphatidylglycerophosphate + CMP  (c0bf)
   Genes: fig|6666666.1032887.peg.1294

607. Lysophospholipase L2 (2-acylglycerophosphotidate, n-C12:0) (rxn08817_c0bf), EC 3.1.1.5
   2-dodecanoyl-sn-glycerol 3-phosphate + H2O <-> ddca + 2 H+ + Glycerol-3-phosphate  (c0bf)
   Genes: fig|6666666.1032887.peg.2854

608. Lysophospholipase L1 (2-acylglycerophosphotidate, n-C12:0) (periplasm) (rxn08796_c0bf), EC 3.1.1.5
   1-dodecanoyl-sn-glycerol 3-phosphate + H2O <-> H+ + Glycerol-3-phosphate + ddca  (c0bf)
   Genes: fig|6666666.1032887.peg.2854

609. Lysophospholipase L2 (2-acylglycerophosphotidate, n-C18:1) (rxn08823_c0bf), EC 3.1.1.5
   2-octadec-11-enoyl-sn-glycerol 3-phosphate + H2O <-> octadecenoate + 2 H+ + Glycerol-3-phosphate  (c0bf)
   Genes: fig|6666666.1032887.peg.2854

610. Lysophospholipase L1 (2-acylglycerophosphotidate, n-C18:1) (periplasm) (rxn08802_c0bf), EC 3.1.1.5
   1-octadec-11-enoyl-sn-glycerol 3-phosphate + H2O <-> 2 H+ + Glycerol-3-phosphate + octadecenoate  (c0bf)
   Genes: fig|6666666.1032887.peg.2854

611. anteisopentadecanoyl-CDPdiacylglycerol:sn-glycerol-3-phosphate 3-phosphatidyltransferase (rxn10263_c0bf), EC 2.7.8.5
   Glycerol-3-phosphate + CDP-1,2-dianteisopentadecanoylglycerol <-> Dianteisopentadecanoylphosphatidylglycerophosphate + CMP  (c0bf)
   Genes: fig|6666666.1032887.peg.1294

612. Phosphatidylglycerol synthase (n-C16:0) (rxn09111_c0bf), EC 2.7.8.5
   CDP-1,2-dihexadecanoylglycerol + Glycerol-3-phosphate <-> Phosphatidylglycerophosphate dihexadecanoyl + CMP  (c0bf)
   Genes: fig|6666666.1032887.peg.1294

613. Phosphatidylglycerol synthase (n-C18:1) (rxn09114_c0bf), EC 2.7.8.5
   CDP-1,2-dioctadec-11-enoylglycerol + Glycerol-3-phosphate <-> Phosphatidylglycerophosphate dioctadec-11-enoyl + CMP  (c0bf)
   Genes: fig|6666666.1032887.peg.1294

614. Lysophospholipase L2 (2-acylglycerophosphotidate, n-C18:0) (rxn08822_c0bf), EC 3.1.1.5
   2-octadecanoyl-sn-glycerol 3-phosphate + H2O <-> ocdca + 2 H+ + Glycerol-3-phosphate  (c0bf)
   Genes: fig|6666666.1032887.peg.2854

615. sn-glycerol 3-phosphate:ubiquinone oxidoreductase (rxn14017_c0bf), EC 1.1.5.3
   Q + Glycerol-3-phosphate <-> QH2 + Glycerone-phosphate  (c0bf)
   Genes: fig|6666666.1032887.peg.335

616. sn-glycerol 3-phosphate:quinone oxidoreductase (rxn14229_c0bf), EC 1.1.5.3
   Chinone + Glycerol-3-phosphate <-> Quinol + Glycerone-phosphate  (c0bf)
   Genes: fig|6666666.1032887.peg.335

617. Lysophospholipase L1 (2-acylglycerophosphotidate, n-C18:0) (periplasm) (rxn08801_c0bf), EC 3.1.1.5
   1-octadecanoyl-sn-glycerol 3-phosphate + H2O <-> H+ + Glycerol-3-phosphate + ocdca  (c0bf)
   Genes: fig|6666666.1032887.peg.2854

618. isohexadecanoyl-CDPdiacylglycerol:sn-glycerol-3-phosphate 3-phosphatidyltransferase (rxn10264_c0bf), EC 2.7.8.5
   Glycerol-3-phosphate + CDP-1,2-diisohexadecanoylglycerol <-> Diisohexadecanoylphosphatidylglycerophosphate + CMP  (c0bf)
   Genes: fig|6666666.1032887.peg.1294

619. Lysophospholipase L2 (2-acylglycerophosphotidate, n-C16:1) (rxn08821_c0bf), EC 3.1.1.5
   2-hexadec-9-enoyl-sn-glycerol 3-phosphate + H2O <-> 2 H+ + Glycerol-3-phosphate + hexadecenoate  (c0bf)
   Genes: fig|6666666.1032887.peg.2854

620. Lysophospholipase L2 (2-acylglycerophosphotidate, n-C16:0) (rxn08820_c0bf), EC 3.1.1.5
   2-hexadecanoyl-sn-glycerol 3-phosphate + H2O <-> 2 H+ + Glycerol-3-phosphate + Palmitate  (c0bf)
   Genes: fig|6666666.1032887.peg.2854

621. Phosphatidylglycerol synthase (n-C14:1) (rxn09110_c0bf), EC 2.7.8.5
   Glycerol-3-phosphate + CDP-1,2-ditetradec-7-enoylglycerol <-> Phosphatidylglycerophosphate ditetradec-7-enoyl + CMP  (c0bf)
   Genes: fig|6666666.1032887.peg.1294

622. Lysophospholipase L2 (2-acylglycerophosphotidate, n-C14:0) (rxn08818_c0bf), EC 3.1.1.5
   2-tetradecanoyl-sn-glycerol 3-phosphate + H2O <-> 2 H+ + Glycerol-3-phosphate + Myristic acid  (c0bf)
   Genes: fig|6666666.1032887.peg.2854

623. Phosphatidylglycerol synthase (n-C14:0) (rxn09109_c0bf), EC 2.7.8.5
   Glycerol-3-phosphate + CDP-1,2-ditetradecanoylglycerol <-> Phosphatidylglycerophosphate ditetradecanoyl + CMP  (c0bf)
   Genes: fig|6666666.1032887.peg.1294

624. Lysophospholipase L1 (2-acylglycerophosphotidate, n-C16:1) (periplasm) (rxn08800_c0bf), EC 3.1.1.5
   1-hexadec-9-enoyl-sn-glycerol 3-phosphate + H2O <-> 2 H+ + Glycerol-3-phosphate + hexadecenoate  (c0bf)
   Genes: fig|6666666.1032887.peg.2854

625. isotetradecanoyl-CDPdiacylglycerol:sn-glycerol-3-phosphate 3-phosphatidyltransferase (rxn10261_c0bf), EC 2.7.8.5
   Glycerol-3-phosphate + CDP-1,2-diisotetradecanoylglycerol <-> Diisotetradecanoylphosphatidylglycerophosphate + CMP  (c0bf)
   Genes: fig|6666666.1032887.peg.1294

626. Lysophospholipase L1 (2-acylglycerophosphotidate, n-C14:0) (periplasm) (rxn08797_c0bf), EC 3.1.1.5
   1-tetradecanoyl-sn-glycerol 3-phosphate + H2O <-> H+ + Glycerol-3-phosphate + Myristic acid  (c0bf)
   Genes: fig|6666666.1032887.peg.2854

627. Phosphatidylglycerol synthase (n-C12:0) (rxn09108_c0bf), EC 2.7.8.5
   Glycerol-3-phosphate + CDP-1,2-didodecanoylglycerol <-> Phosphatidylglycerophosphate didodecanoyl + CMP  (c0bf)
   Genes: fig|6666666.1032887.peg.1294

628. Phosphatidylglycerol synthase (n-C16:1) (rxn09112_c0bf), EC 2.7.8.5
   Glycerol-3-phosphate + CDP-1,2-dihexadec-9-enoylglycerol <-> Phosphatidylglycerophosphate dihexadec-9-enoyl + CMP  (c0bf)
   Genes: fig|6666666.1032887.peg.1294

629. Lysophospholipase L2 (2-acylglycerophosphoethanolamine, n-C14:0) (rxn08839_c0bf), EC 3.1.1.5
   2-Acyl-sn-glycero-3-phosphoethanolamine tetradecanoyl + H2O <-> Myristic acid + H+ + Glycerophosphoethanolamine  (c0bf)
   Genes: fig|6666666.1032887.peg.2854

630. Lysophospholipase L2 (2-acylglycerophosphoethanolamine, n-C18:1) (rxn08844_c0bf), EC 3.1.1.5
   2-Acyl-sn-glycero-3-phosphoethanolamine octadec-11-enoyl + H2O <-> H+ + Glycerophosphoethanolamine + octadecenoate  (c0bf)
   Genes: fig|6666666.1032887.peg.2854

631. Lysophospholipase L2 (2-acylglycerophosphoethanolamine, n-C18:0) (rxn08843_c0bf), EC 3.1.1.5
   2-Acyl-sn-glycero-3-phosphoethanolamine (n-C18:0) + H2O <-> H+ + Glycerophosphoethanolamine + ocdca  (c0bf)
   Genes: fig|6666666.1032887.peg.2854

632. Lysophospholipase L1 (2-acylglycerophosphoethanolamine, n-C14:0) (periplasm) (rxn08804_c0bf), EC 3.1.1.5
   1-Acyl-sn-glycero-3-phosphoethanolamine tetradecanoyl + H2O <-> H+ + Glycerophosphoethanolamine + Myristic acid  (c0bf)
   Genes: fig|6666666.1032887.peg.2854

633. Lysophospholipase L1 (2-acylglycerophosphoethanolamine, n-C12:0) (periplasm) (rxn08803_c0bf), EC 3.1.1.5
   1-Acyl-sn-glycero-3-phosphoethanolamine dodecanoyl + H2O <-> H+ + Glycerophosphoethanolamine + ddca  (c0bf)
   Genes: fig|6666666.1032887.peg.2854

634. Lysophospholipase L1 (2-acylglycerophosphoethanolamine, n-C16:0) (periplasm) (rxn08806_c0bf), EC 3.1.1.5
   1-Acyl-sn-glycero-3-phosphoethanolamine hexadecanoyl + H2O <-> H+ + Palmitate + Glycerophosphoethanolamine  (c0bf)
   Genes: fig|6666666.1032887.peg.2854

635. Lysophospholipase L1 (2-acylglycerophosphoglycerol, n-C16:0) (periplasm) (rxn08813_c0bf), EC 3.1.1.5
   1-Acyl-sn-glycero-3-phosphoglycerol hexadecanoyl + H2O <-> H+ + Palmitate + Glycerophosphoglycerol  (c0bf)
   Genes: fig|6666666.1032887.peg.2854

636. Lysophospholipase L2 (2-acylglycerophosphoglycerol, n-C16:0) (rxn08848_c0bf), EC 3.1.1.5
   2-Acyl-sn-glycero-3-phosphoglycerol hexadecanoyl + H2O <-> H+ + Palmitate + Glycerophosphoglycerol  (c0bf)
   Genes: fig|6666666.1032887.peg.2854

637. Glycerophosphodiester phosphodiesterase (Glycerophosphoglycerol) (rxn08669_c0bf), EC 3.1.4.46
   Glycerophosphoglycerol + H2O -> Glycerol + H+ + Glycerol-3-phosphate  (c0bf)
   Genes: fig|6666666.1032887.peg.2800 or fig|6666666.1032887.peg.970

638. Lysophospholipase L1 (2-acylglycerophosphoglycerol, n-C16:1) (periplasm) (rxn08814_c0bf), EC 3.1.1.5
   1-Acyl-sn-glycero-3-phosphoglycerol hexadec-9-enoyl + H2O <-> H+ + Glycerophosphoglycerol + hexadecenoate  (c0bf)
   Genes: fig|6666666.1032887.peg.2854

639. Lysophospholipase L2 (2-acylglycerophosphoglycerol, n-C12:0) (rxn08845_c0bf), EC 3.1.1.5
   2-Acyl-sn-glycero-3-phosphoglycerol dodecanoyl + H2O <-> H+ + ddca + Glycerophosphoglycerol  (c0bf)
   Genes: fig|6666666.1032887.peg.2854

640. Lysophospholipase L1 (2-acylglycerophosphoglycerol, n-C12:0) (periplasm) (rxn08810_c0bf), EC 3.1.1.5
   1-Acyl-sn-glycero-3-phosphoglycerol dodecanoyl + H2O <-> H+ + ddca + Glycerophosphoglycerol  (c0bf)
   Genes: fig|6666666.1032887.peg.2854

641. Lysophospholipase L1 (2-acylglycerophosphoglycerol, n-C18:0) (periplasm) (rxn08815_c0bf), EC 3.1.1.5
   1-Acyl-sn-glycero-3-phosphoglycerol octadecanoyl + H2O <-> H+ + ocdca + Glycerophosphoglycerol  (c0bf)
   Genes: fig|6666666.1032887.peg.2854

642. Lysophospholipase L2 (2-acylglycerophosphoglycerol, n-C18:0) (rxn08850_c0bf), EC 3.1.1.5
   2-Acyl-sn-glycero-3-phosphoglycerol octadecanoyl + H2O <-> H+ + ocdca + Glycerophosphoglycerol  (c0bf)
   Genes: fig|6666666.1032887.peg.2854

643. Lysophospholipase L1 (2-acylglycerophosphoglycerol, n-C14:1) (periplasm) (rxn08812_c0bf), EC 3.1.1.5
   1-Acyl-sn-glycero-3-phosphoglycerol tetradec-7-enoyl + H2O <-> H+ + Glycerophosphoglycerol + tetradecenoate  (c0bf)
   Genes: fig|6666666.1032887.peg.2854

644. Lysophospholipase L2 (2-acylglycerophosphoglycerol, n-C14:0) (rxn08846_c0bf), EC 3.1.1.5
   2-Acyl-sn-glycero-3-phosphoglycerol tetradecanoyl + H2O <-> H+ + Glycerophosphoglycerol + Myristic acid  (c0bf)
   Genes: fig|6666666.1032887.peg.2854

645. Lysophospholipase L2 (2-acylglycerophosphoglycerol, n-C18:1) (rxn08851_c0bf), EC 3.1.1.5
   2-Acyl-sn-glycero-3-phosphoglycerol octadec-11-enoyl + H2O <-> H+ + Glycerophosphoglycerol + octadecenoate  (c0bf)
   Genes: fig|6666666.1032887.peg.2854

646. Lysophospholipase L1 (2-acylglycerophosphoglycerol, n-C14:0) (periplasm) (rxn08811_c0bf), EC 3.1.1.5
   1-Acyl-sn-glycero-3-phosphoglycerol tetradecanoyl + H2O <-> H+ + Glycerophosphoglycerol + Myristic acid  (c0bf)
   Genes: fig|6666666.1032887.peg.2854

647. Lysophospholipase L1 (2-acylglycerophosphoglycerol, n-C18:1) (periplasm) (rxn08816_c0bf), EC 3.1.1.5
   1-Acyl-sn-glycero-3-phosphoglycerol octadec-11-enoyl + H2O <-> H+ + Glycerophosphoglycerol + octadecenoate  (c0bf)
   Genes: fig|6666666.1032887.peg.2854

648. Lysophospholipase L2 (2-acylglycerophosphoglycerol, n-C16:1) (rxn08849_c0bf), EC 3.1.1.5
   2-Acyl-sn-glycero-3-phosphoglycerol hexadec-9-enoyl + H2O <-> H+ + Glycerophosphoglycerol + hexadecenoate  (c0bf)
   Genes: fig|6666666.1032887.peg.2854

649. fatty-acid--CoA ligase (hexadecenoate), peroxisomal (rxn09450_c0bf)
   ATP + CoA + hexadecenoate -> Hexadecenoyl-CoA + PPi + AMP  (c0bf)
   Genes: fig|6666666.1032887.peg.2932 or fig|6666666.1032887.peg.2685 or fig|6666666.1032887.peg.1864 or fig|6666666.1032887.peg.2211 or fig|6666666.1032887.peg.946 or fig|6666666.1032887.peg.417 or fig|6666666.1032887.peg.3897

650. Lysophospholipase L2 (2-acylglycerophosphoethanolamine, n-C16:1) (rxn08842_c0bf), EC 3.1.1.5
   2-Acyl-sn-glycero-3-phosphoethanolamine hexadec-9-enoyl + H2O <-> H+ + Glycerophosphoethanolamine + hexadecenoate  (c0bf)
   Genes: fig|6666666.1032887.peg.2854

651. Lysophospholipase L1 (2-acylglycerophosphoethanolamine, n-C14:1) (periplasm) (rxn08805_c0bf), EC 3.1.1.5
   1-Acyl-sn-glycero-3-phosphoethanolamine tetradec-7-enoyl + H2O <-> H+ + Glycerophosphoethanolamine + tetradecenoate  (c0bf)
   Genes: fig|6666666.1032887.peg.2854

652. fatty-acid--CoA ligase (octadecenoate) (rxn09448_c0bf)
   ATP + CoA + octadecenoate -> Octadecenoyl-CoA + PPi + AMP  (c0bf)
   Genes: fig|6666666.1032887.peg.3897 or fig|6666666.1032887.peg.2932 or fig|6666666.1032887.peg.2685 or fig|6666666.1032887.peg.2211 or fig|6666666.1032887.peg.1864 or fig|6666666.1032887.peg.417 or fig|6666666.1032887.peg.946

653. Deoxylimonate A-ring-lactonohydrolase (rxn06488_c0bf), EC 3.1.1.46
   Deoxylimonate + H2O <-> Deoxylimononic acid D-ring-lactone + H+  (c0bf)
   Genes: fig|6666666.1032887.peg.2854

654. rxn03463 (rxn03463_c0bf), EC 2.4.99.8
   CMP-N-acetylneuraminate + GT1a <-> GQ1 + CMP + H+  (c0bf)
   Genes: fig|6666666.1032887.peg.3363

655. Acylneuraminyl hydrolase (rxn03465_c0bf), EC 3.2.1.18
   Neu5Ac + GT1b <-> H2O + GQ1  (c0bf)
   Genes: fig|6666666.1032887.peg.3612 or fig|6666666.1032887.peg.3611 or fig|6666666.1032887.peg.673 or fig|6666666.1032887.peg.3264 or fig|6666666.1032887.peg.674 or fig|6666666.1032887.peg.1048 or fig|6666666.1032887.peg.2885 or fig|6666666.1032887.peg.3613 or fig|6666666.1032887.peg.1974 or fig|6666666.1032887.peg.675 or fig|6666666.1032887.peg.747 or fig|6666666.1032887.peg.2996 or fig|6666666.1032887.peg.798

656. Lactose galactohydrolase (rxn00816_c0bf), EC 3.2.1.108, 3.2.1.23
   LACT + H2O <-> D-Glucose + Galactose  (c0bf)
   Genes: fig|6666666.1032887.peg.3066 or fig|6666666.1032887.peg.3295 or fig|6666666.1032887.peg.905 or fig|6666666.1032887.peg.1806 or fig|6666666.1032887.peg.3127 or fig|6666666.1032887.peg.614 or fig|6666666.1032887.peg.257 or fig|6666666.1032887.peg.1166 or fig|6666666.1032887.peg.291 or fig|6666666.1032887.peg.1157 or fig|6666666.1032887.peg.2198 or fig|6666666.1032887.peg.133 or fig|6666666.1032887.peg.293 or fig|6666666.1032887.peg.405 or fig|6666666.1032887.peg.2567 or fig|6666666.1032887.peg.135 or fig|6666666.1032887.peg.3295 or fig|6666666.1032887.peg.905 or fig|6666666.1032887.peg.3066 or fig|6666666.1032887.peg.257 or fig|6666666.1032887.peg.291 or fig|6666666.1032887.peg.1166 or fig|6666666.1032887.peg.614 or fig|6666666.1032887.peg.1806 or fig|6666666.1032887.peg.3127 or fig|6666666.1032887.peg.133 or fig|6666666.1032887.peg.293 or fig|6666666.1032887.peg.2198 or fig|6666666.1032887.peg.1157 or fig|6666666.1032887.peg.2567 or fig|6666666.1032887.peg.135 or fig|6666666.1032887.peg.405

657. D-Glucose-1-phosphate:D-glucose-1-phosphate 6-phosphotransferase (rxn00013_c0bf), EC 2.7.1.41
   2 H+ + 2 Glucose-1-phosphate <-> D-glucose-1,6-biphosphate + D-Glucose  (c0bf)
   Genes: fig|6666666.1032887.peg.2509 or fig|6666666.1032887.peg.4022

658. D glucose aldose ketose isomerase (rxn00223_c0bf), EC 5.3.1.5
   D-Glucose <-> D-Fructose  (c0bf)
   Genes: fig|6666666.1032887.peg.1136

659. ATP:D-fructose 6-phosphotransferase (rxn00547_c0bf), EC 2.7.1.1, 2.7.1.4
   D-Fructose + ATP <-> ADP + H+ + D-fructose-6-phosphate  (c0bf)
   Genes: fig|6666666.1032887.peg.825 or fig|6666666.1032887.peg.1024

660. ADP:D-fructose-6-phosphate 1-phosphotransferase (rxn04043_c0bf), EC 2.7.1.146
   ADP + D-fructose-6-phosphate <-> AMP + 2 H+ + D-fructose-1,6-bisphosphate  (c0bf)
   Genes: fig|6666666.1032887.peg.419

661. D mannose 6 phosphate aldose ketose isomerase (rxn00559_c0bf), EC 5.3.1.8
   D-mannose-6-phosphate <-> D-fructose-6-phosphate  (c0bf)
   Genes: fig|6666666.1032887.peg.3019

662. D glucose 6 phosphate aldose ketose isomerase (rxn00558_c0bf), EC 5.3.1.9
   D-glucose-6-phosphate <-> D-fructose-6-phosphate  (c0bf)
   Genes: fig|6666666.1032887.peg.1136

663. beta D fructose 2 6 bisphosphate 2 phosphohydrolase (rxn00550_c0bf), EC 3.1.3.46
   D-Fructose 2,6-bisphosphate + H2O <-> Phosphate + 2 H+ + D-fructose-6-phosphate  (c0bf)
   Genes: fig|6666666.1032887.peg.3974 or fig|6666666.1032887.peg.3433

664. beta-glucosidase (methyl-alpha-D-glucoside) (rxn09978_c0bf), EC 3.2.1.21
   alpha-Methyl-D-glucoside + H2O <-> D-Glucose + Methanol  (c0bf)
   Genes: fig|6666666.1032887.peg.674 or fig|6666666.1032887.peg.3264 or fig|6666666.1032887.peg.673 or fig|6666666.1032887.peg.3612 or fig|6666666.1032887.peg.3611 or fig|6666666.1032887.peg.1974 or fig|6666666.1032887.peg.3613 or fig|6666666.1032887.peg.2885 or fig|6666666.1032887.peg.1048 or fig|6666666.1032887.peg.747 or fig|6666666.1032887.peg.2996 or fig|6666666.1032887.peg.798 or fig|6666666.1032887.peg.675

665. beta-glucosidase (rxn09979_c0bf), EC 3.2.1.21
   beta-Methylglucoside + H2O <-> D-Glucose + Methanol  (c0bf)
   Genes: fig|6666666.1032887.peg.3264 or fig|6666666.1032887.peg.674 or fig|6666666.1032887.peg.3612 or fig|6666666.1032887.peg.3611 or fig|6666666.1032887.peg.673 or fig|6666666.1032887.peg.675 or fig|6666666.1032887.peg.2996 or fig|6666666.1032887.peg.798 or fig|6666666.1032887.peg.747 or fig|6666666.1032887.peg.3613 or fig|6666666.1032887.peg.2885 or fig|6666666.1032887.peg.1974 or fig|6666666.1032887.peg.1048

666. Cyanoglycoside glucohydrolase (rxn06823_c0bf), EC 3.2.1.21
   Cyanoglycoside + H2O <-> Cyanohydrin + D-Glucose  (c0bf)
   Genes: fig|6666666.1032887.peg.3240

667. Amylomaltase (maltohexaose) (rxn08129_c0bf), EC 2.4.1.25
   Maltose + Maltohexaose <-> Maltoheptaose + D-Glucose  (c0bf)
   Genes: fig|6666666.1032887.peg.3877 or fig|6666666.1032887.peg.3959

668. Gal beta1 3GalNAc beta1 4Gal beta1 4Glc beta1 1Cer galactohydrolase (rxn03462_c0bf), EC 3.2.1.23
   GA1 + H2O <-> Galactose + GA2  (c0bf)
   Genes: fig|6666666.1032887.peg.3127 or fig|6666666.1032887.peg.1806 or fig|6666666.1032887.peg.614 or fig|6666666.1032887.peg.291 or fig|6666666.1032887.peg.1166 or fig|6666666.1032887.peg.257 or fig|6666666.1032887.peg.3066 or fig|6666666.1032887.peg.905 or fig|6666666.1032887.peg.3295 or fig|6666666.1032887.peg.405 or fig|6666666.1032887.peg.2567 or fig|6666666.1032887.peg.135 or fig|6666666.1032887.peg.1157 or fig|6666666.1032887.peg.2198 or fig|6666666.1032887.peg.293 or fig|6666666.1032887.peg.133

669. rxn06752 (rxn06752_c0bf), EC 3.2.1.18
   GM2 + H2O <-> GA2 + Neu5Ac  (c0bf)
   Genes: fig|6666666.1032887.peg.3612 or fig|6666666.1032887.peg.3611 or fig|6666666.1032887.peg.673 or fig|6666666.1032887.peg.3264 or fig|6666666.1032887.peg.674 or fig|6666666.1032887.peg.1048 or fig|6666666.1032887.peg.3613 or fig|6666666.1032887.peg.2885 or fig|6666666.1032887.peg.1974 or fig|6666666.1032887.peg.675 or fig|6666666.1032887.peg.747 or fig|6666666.1032887.peg.2996 or fig|6666666.1032887.peg.798

670. rxn06394 (rxn06394_c0bf), EC 3.2.1.18
   Neu5Ac + LacCer <-> GM3 + H2O  (c0bf)
   Genes: fig|6666666.1032887.peg.1048 or fig|6666666.1032887.peg.3613 or fig|6666666.1032887.peg.2885 or fig|6666666.1032887.peg.1974 or fig|6666666.1032887.peg.675 or fig|6666666.1032887.peg.2996 or fig|6666666.1032887.peg.747 or fig|6666666.1032887.peg.798 or fig|6666666.1032887.peg.3611 or fig|6666666.1032887.peg.3612 or fig|6666666.1032887.peg.673 or fig|6666666.1032887.peg.3264 or fig|6666666.1032887.peg.674

671. rxn03467 (rxn03467_c0bf), EC 3.2.1.18
   H2O + GT1b <-> GD1b + Neu5Ac  (c0bf)
   Genes: fig|6666666.1032887.peg.1048 or fig|6666666.1032887.peg.2885 or fig|6666666.1032887.peg.3613 or fig|6666666.1032887.peg.1974 or fig|6666666.1032887.peg.675 or fig|6666666.1032887.peg.798 or fig|6666666.1032887.peg.2996 or fig|6666666.1032887.peg.747 or fig|6666666.1032887.peg.3612 or fig|6666666.1032887.peg.3611 or fig|6666666.1032887.peg.673 or fig|6666666.1032887.peg.3264 or fig|6666666.1032887.peg.674

672. rxn06760 (rxn06760_c0bf), EC 3.2.1.18
   GM1 + Neu5Ac <-> H2O + GD1a  (c0bf)
   Genes: fig|6666666.1032887.peg.3264 or fig|6666666.1032887.peg.674 or fig|6666666.1032887.peg.3612 or fig|6666666.1032887.peg.3611 or fig|6666666.1032887.peg.673 or fig|6666666.1032887.peg.675 or fig|6666666.1032887.peg.747 or fig|6666666.1032887.peg.2996 or fig|6666666.1032887.peg.798 or fig|6666666.1032887.peg.3613 or fig|6666666.1032887.peg.2885 or fig|6666666.1032887.peg.1974 or fig|6666666.1032887.peg.1048

673. rxn03185 (rxn03185_c0bf), EC 2.4.99.8
   GD1a + CMP-N-acetylneuraminate <-> GT1b + CMP + H+  (c0bf)
   Genes: fig|6666666.1032887.peg.3363

674. rxn06759 (rxn06759_c0bf), EC 2.4.99.8
   CMP-N-acetylneuraminate + GM1 <-> CMP + H+ + GD1b  (c0bf)
   Genes: fig|6666666.1032887.peg.3363

675. ATP:nucleoside-phosphate phosphotransferase (rxn05814_c0bf), EC 2.7.4.4
   Nucleoside phosphate + ATP <-> NDP + ADP  (c0bf)
   Genes: fig|6666666.1032887.peg.1291

676. diacylglycerol kinase (n-C14:1) (rxn08296_c0bf), EC 2.7.1.107
   1,2-Diacyl-sn-glycerol ditetradec-7-enoyl + ATP <-> 1,2-ditetradec-7-enoyl-sn-glycerol 3-phosphate + ADP  (c0bf)
   Genes: fig|6666666.1032887.peg.1693

677. CDP-diacylglycerol synthetase (n-C14:1) (rxn08308_c0bf), EC 2.7.7.41
   CTP + 1,2-ditetradec-7-enoyl-sn-glycerol 3-phosphate <-> CDP-1,2-ditetradec-7-enoylglycerol + PPi + H+  (c0bf)
   Genes: fig|6666666.1032887.peg.3338

678. Phosphatidylserine syntase (n-C14:1) (rxn09207_c0bf), EC 2.7.8.8
   L-Serine + CDP-1,2-ditetradec-7-enoylglycerol -> CMP + 2 H+ + phosphatidylserine ditetradec-7-enoyl  (c0bf)
   Genes: fig|6666666.1032887.peg.670

679. Phosphatidylserine decarboxylase (n-C14:1) (rxn09199_c0bf), EC 4.1.1.65
   phosphatidylserine ditetradec-7-enoyl + 2 H+ <-> phosphatidylethanolamine ditetradec-7-enoyl + CO2  (c0bf)
   Genes: fig|6666666.1032887.peg.669

680. O3 acetyl L serine thiosulfate 2 amino 2 carboxyethyltransferase reducing L cysteine forming (rxn05733_c0bf), EC 2.5.1.47, 2.5.1.49
   H2S2O3 + O-Acetyl-L-serine + trdrd -> Acetate + Sulfite + H+ + L-Cysteine + trdox  (c0bf)
   Genes: fig|6666666.1032887.peg.3145

681. O3-Acetyl-L-serine acetate-lyase (adding 3,4-dihydroxypyridin-1-yl) (rxn02862_c0bf), EC 2.5.1.52
   3,4-Dihydroxypyridine + O-Acetyl-L-serine <-> 3-(3,4-Dihydroxypyridin-1-yl)-L-alanine + Acetate + 2 H+  (c0bf)
   Genes: fig|6666666.1032887.peg.1355

682. rxn02687 (rxn02687_c0bf), EC 1.1.1.379, 1.2.1.-
   (R)-Mandelate + NAD <-> Benzoylformate + NADH + H+  (c0bf)
   Genes: fig|6666666.1032887.peg.18

683. 4-methyl-pentanoyl-ACP:malonyl-[acyl-carrier-protein] C-acyltransferase (decarboxylating) (rxn05413_c0bf), EC 2.3.1.0
   4-methyl-pentanoyl-ACP + Malonyl-acyl-carrierprotein- -> 6-methyl-3-oxo-heptanoyl-ACP + CO2 + ACP  (c0bf)
   Genes: (fig|6666666.1032887.peg.3206) and (fig|6666666.1032887.peg.3210)

684. reduced riboflavin NAD plus oxidoreductase (rxn08521_c0bf), EC 1.5.1.30, 1.5.1.41
   Riboflavin + NADH + 2 H+ <-> Reduced riboflavin + NAD  (c0bf)
   Genes: fig|6666666.1032887.peg.3054

685. NAD kinase (dTTP) (rxn10060_c0bf), EC 2.7.1.23
   TTP + NAD <-> NADP + H+ + dTDP  (c0bf)
   Genes: fig|6666666.1032887.peg.3366

686. methionyl aminopeptidase (rxn12638_c0bf)
   gly-pro-L + H2O -> Glycine + L-Proline  (c0bf)
   Genes: fig|6666666.1032887.peg.2639 or fig|6666666.1032887.peg.2852

687. FACOAL150(anteiso) (rxn05248_c0bf), EC 6.2.1.3
   fa4 + ATP + CoA -> fa4coa + PPi + AMP  (c0bf)
   Genes: fig|6666666.1032887.peg.3897 or fig|6666666.1032887.peg.1864 or fig|6666666.1032887.peg.2211 or fig|6666666.1032887.peg.2685 or fig|6666666.1032887.peg.2932 or fig|6666666.1032887.peg.946 or fig|6666666.1032887.peg.417

688. lactate oxidation (rxn08792_c0bf), EC 1.1.2.3
   L-Lactate + Ubiquinone-8 -> Ubiquinol-8 + Pyruvate  (c0bf)
   Genes: fig|6666666.1032887.peg.116

689. pyruvate ferredoxin oxidoreductase (rxn05938_c0bf), EC 1.2.7.1
   Reducedferredoxin + CO2 + Acetyl-CoA + H+ <-> Oxidizedferredoxin + CoA + Pyruvate  (c0bf)
   Genes: fig|6666666.1032887.peg.1422

690. 2-Acetolactate pyruvate-lyase (carboxylating) (rxn02185_c0bf), EC 2.2.1.6
   ALCTT + TPP <-> Pyruvate + 2-Hydroxyethyl-ThPP  (c0bf)
   Genes: (fig|6666666.1032887.peg.3624 or fig|6666666.1032887.peg.3627) and (fig|6666666.1032887.peg.3628 or fig|6666666.1032887.peg.34)

691. (S)-2-Aceto-2-hydroxybutanoate pyruvate-lyase (carboxylating) (rxn03194_c0bf), EC 2.2.1.6
   2-Oxobutyrate + 2-Hydroxyethyl-ThPP <-> 2-Aceto-2-hydroxybutanoate + TPP  (c0bf)
   Genes: (fig|6666666.1032887.peg.34 or fig|6666666.1032887.peg.3628) and (fig|6666666.1032887.peg.3624 or fig|6666666.1032887.peg.3627)

692. 2-oxoglutarate synthase (rev) (rxn05939_c0bf), EC 1.2.7.3
   CO2 + H+ + Succinyl-CoA + Reducedferredoxin <-> CoA + 2-Oxoglutarate + Oxidizedferredoxin  (c0bf)

693. 6-methyl-heptanoyl-ACP:malonyl-[acyl-carrier-protein] C-acyltransferase (decarboxylating) (rxn05417_c0bf), EC 2.3.1.0
   6-methyl-heptanoyl-ACP + Malonyl-acyl-carrierprotein- -> 8-methyl-3-oxo-nonanoyl-ACP + CO2 + ACP  (c0bf)
   Genes: (fig|6666666.1032887.peg.3210) and (fig|6666666.1032887.peg.3206)

694. isopentadecanoyl-Diacylglycerol kinase (rxn10256_c0bf), EC 2.7.1.107
   1,2-Diisopentadecanoyl-sn-glycerol + ATP <-> 1,2-diisopentadecanoyl-sn-glycerol 3-phosphate + ADP  (c0bf)
   Genes: fig|6666666.1032887.peg.1693

695. isopentadecanoyl-phosphatidate cytidylyltransferase (rxn10223_c0bf), EC 2.7.7.41
   CTP + 1,2-diisopentadecanoyl-sn-glycerol 3-phosphate <-> PPi + H+ + CDP-1,2-diisopentadecanoylglycerol  (c0bf)
   Genes: fig|6666666.1032887.peg.3338

696. isopentadecanoyl-CDPdiacylglycerol-serine O-phosphatidyltransferase (rxn10229_c0bf), EC 2.7.8.8
   L-Serine + CDP-1,2-diisopentadecanoylglycerol -> CMP + 2 H+ + Diisopentadecanoylphosphatidylserine  (c0bf)
   Genes: fig|6666666.1032887.peg.670

697. isopentadecanoyl-phosphatidylserine decarboxylase (rxn10235_c0bf), EC 4.1.1.65
   Diisopentadecanoylphosphatidylserine + 2 H+ <-> Diisopentadecanoylphosphatidylethanolamine + CO2  (c0bf)
   Genes: fig|6666666.1032887.peg.669

698. Biuret amidohydrolase (rxn03848_c0bf), EC 3.5.1.84
   Biuret + H2O + H+ <-> Urea + CO2 + NH3  (c0bf)
   Genes: fig|6666666.1032887.peg.3831 or fig|6666666.1032887.peg.2765

699. D ribose aldose ketose isomerase (rxn00798_c0bf), EC 5.3.1.20
   D-Ribose <-> D-Ribulose  (c0bf)
   Genes: fig|6666666.1032887.peg.3303

700. diacylglycerol kinase (n-C18:1) (rxn08300_c0bf), EC 2.7.1.107
   1,2-Diacyl-sn-glycerol dioctadec-11-enoyl + ATP <-> 1,2-dioctadec-11-enoyl-sn-glycerol 3-phosphate + ADP  (c0bf)
   Genes: fig|6666666.1032887.peg.1693

701. CDP-diacylglycerol synthetase (n-C18:1) (rxn08312_c0bf), EC 2.7.7.41
   CTP + 1,2-dioctadec-11-enoyl-sn-glycerol 3-phosphate <-> PPi + H+ + CDP-1,2-dioctadec-11-enoylglycerol  (c0bf)
   Genes: fig|6666666.1032887.peg.3338

702. Phosphatidylserine syntase (n-C18:1) (rxn09211_c0bf), EC 2.7.8.8
   L-Serine + CDP-1,2-dioctadec-11-enoylglycerol -> phosphatidylserine dioctadec-11-enoyl + CMP + 2 H+  (c0bf)
   Genes: fig|6666666.1032887.peg.670

703. Phosphatidylserine decarboxylase (n-C18:1) (rxn09203_c0bf), EC 4.1.1.65
   2 H+ + phosphatidylserine dioctadec-11-enoyl <-> phosphatidylethanolamine dioctadec-11-enoyl + CO2  (c0bf)
   Genes: fig|6666666.1032887.peg.669

704. diacylglycerol kinase (n-C16:0) (rxn08297_c0bf), EC 2.7.1.107
   1,2-Diacyl-sn-glycerol dihexadecanoyl + ATP <-> 1,2-dihexadecanoyl-sn-glycerol 3-phosphate + ADP  (c0bf)
   Genes: fig|6666666.1032887.peg.1693

705. CDP-diacylglycerol synthetase (n-C16:0) (rxn08309_c0bf), EC 2.7.7.41
   CTP + 1,2-dihexadecanoyl-sn-glycerol 3-phosphate <-> PPi + H+ + CDP-1,2-dihexadecanoylglycerol  (c0bf)
   Genes: fig|6666666.1032887.peg.3338

706. Phosphatidylserine syntase (n-C16:0) (rxn09208_c0bf), EC 2.7.8.8
   L-Serine + CDP-1,2-dihexadecanoylglycerol -> CMP + 2 H+ + phosphatidylserine dihexadecanoyl  (c0bf)
   Genes: fig|6666666.1032887.peg.670

707. Phosphatidylserine decarboxylase (n-C16:0) (rxn09200_c0bf), EC 4.1.1.65
   phosphatidylserine dihexadecanoyl + 2 H+ <-> phosphatidylethanolamine dihexadecanoyl + CO2  (c0bf)
   Genes: fig|6666666.1032887.peg.669

708. Undecaprenyl-diphospho-N-acetylmuramoyl-(N-acetylglucosamine)- (rxn03406_c0bf), EC 6.3.1.2
   Undecaprenyl-diphospho-N-acetylmuramoyl-(N-acetylglucosamine)-L-alanyl-D-glutamyl-L-lysyl-D-alanyl-D-alanine + ATP + NH3 -> Undecaprenyl-diphospho-N-acetylmuramoyl-(N-acetylglucosamine)-L-alanyl-D-glutaminyl-L-lysyl-D-alanyl-D-alanine + ADP + Phosphate + H+  (c0bf)
   Genes: fig|6666666.1032887.peg.3149

709. guanylate kinase (GMP:dATP) (rxn09562_c0bf)
   dATP + H+ + GMP <-> dADP + GDP  (c0bf)
   Genes: fig|6666666.1032887.peg.1291

710. rxn03282 (rxn03282_c0bf), EC 1.1.1.1
   5beta-Cholestane-3alpha,7alpha,26-triol + NAD <-> 3alpha,7alpha-Dihydroxy-5beta-cholestan-26-al + NADH + H+  (c0bf)
   Genes: fig|6666666.1032887.peg.578 or fig|6666666.1032887.peg.3597